AGORA2 Helicobacter pylori P12: ROS detoxification
Organism: Helicobacter pylori P12
3 reactions and 7 genes.
Reactions are grouped by the subsystem they have in other AGORA2 strains.

1. Superoxide Dismutase, EC 1.15.1.1
   2 H+ + 2 superoxide -> Hydrogen peroxide + O2  (cytoplasm)
   Genes: HPP12_RS05240

2. hydrogen peroxide reductase (thioredoxin), EC 1.11.1.7
   Hydrogen peroxide + Reduced thioredoxin -> 2 H2O + Oxidized thioredoxin  (cytoplasm)
   Genes: HPP12_RS04225 or HPP12_RS07345

3. Hydrogen-Peroxide:Hydrogen-Peroxide Oxidoreductase Ec:1.11.1.6
   2 Hydrogen peroxide -> 2 H2O + O2  (cytoplasm)
   Genes: WP_000719590.1 or HPP12_RS02525 or WP_000247342.1 or HPP12_RS04445 or WP_000719590.1 or WP_000247342.1 or HPP12_RS02525 or HPP12_RS04445